One subsystem of 568814.3 (emmamglass/PATHGENN), a genome-scale metabolic model of Streptococcus suis BM407: 10 reactions and 7 genes.
The model file names no subsystems; reactions are grouped by the subsystem or pathway that their identifiers have in BiGG, VMH, KEGG or MetaCyc, so a group may be only a fragment of its pathway.
The model names genes by KEGG entries, such as lis:LIL_11488. These are probably homologs, not this organism's own genes.

1. Phsophatidyl-L-serine carboxy-lyase, EC 4.1.1.65
   ps_BS + H+ <=> Phosphatidylethanolamine + CO2  (cytosol)
   Genes: lis:LIL_11488

2. cardiolipin synthase, EC 2.7.8.-
   2 Phosphatidylglycerol <=> Cardiolipin + Glycerol  (cytosol)
   Genes: ssb:SSUBM407_0647

3. CTP:phosphatidate cytidyltransferase, EC 2.7.7.41
   CTP + 1,2-diacyl-sn-glycerol 3-phosphate <=> CDP-diacylglycerol + PPi  (cytosol)
   Genes: ssb:SSUBM407_1825

4. CDPdiacylglycerol:sn-glycerol-3-phosphate 3-phosphatidyltransferase, EC 2.7.8.5
   Glycerol-3-phosphate + CDP-diacylglycerol <=> Phosphatidylglycerophosphate + CMP + H+  (cytosol)
   Genes: ssb:SSUBM407_2019

5. Glycerophosphodiester phosphodiesterase (Glycerophosphoethanolamine), EC 3.1.4.2, 3.1.4.46
   Glycerophosphoethanolamine + H2O => Aminoethanol + H+ + Glycerol-3-phosphate  (cytosol)
   Genes: ssb:SSUBM407_0177

6. 1.1.1.8-RXN, EC 1.1.1.94
   Glycerol-3-phosphate + NAD <=> NADH + H+ + Glycerone-phosphate  (cytosol)
   Genes: ssb:SSUBM407_1897

7. Glycerol-3-Phosphate Dehydrogenase (Nad(P)+)-(Nadp), EC 1.1.1.94
   NADP + Glycerol-3-phosphate <=> NADPH + H+ + Glycerone-phosphate  (cytosol)
   Genes: ssb:SSUBM407_1897

8. Glycerol-3-Phosphate Oxidase, EC 1.1.3.21
   O2 + Glycerol-3-phosphate => H2O2 + Glycerone-phosphate  (cytosol)
   Genes: ssb:SSUBM407_1155

9. CTP:sn-glycerol-3-phosphate cytidylyltransferase, EC 2.7.7.39
   CTP + Glycerol-3-phosphate <=> PPi + CDPglycerol  (cytosol)

10. Sn-Glycero-3-Phosphocholine Glycerophosphohydrolase, EC 3.1.4.2, 3.1.4.46
   Glycerophosphocholine + H2O => Choline + H+ + Glycerol-3-phosphate  (cytosol)
   Genes: ssb:SSUBM407_0177

Genes: lis:LIL_11488, ssb:SSUBM407_1897, ssb:SSUBM407_0647, ssb:SSUBM407_1825, ssb:SSUBM407_1155, ssb:SSUBM407_0177, ssb:SSUBM407_2019

Subsystem: Glycerophospholipid metabolism